One subsystem of R_intestinalis (behzadk/ParaGEM), a genome-scale metabolic model of an organism or community that the file does not name: 42 reactions and 9 genes.
The model file names no subsystems; reactions are grouped by the subsystem or pathway that their identifiers have in BiGG, VMH, KEGG or MetaCyc, so a group may be only a fragment of its pathway.

- 2 Acetyl-CoA <-> Acetoacetyl-CoA + CoA in the cytosol. Acetyl-CoA C-acetyltransferase (EC 2.3.1.9), encoded by EEV02959_1.
- Acetoacetyl-CoA + H+ + NADH <-> (S)-3-Hydroxybutanoyl-CoA + NAD+ in the cytosol. 3-hydroxyacyl-CoA dehydrogenase (acetoacetyl-CoA) (EC 1.1.1.35), encoded by EEV02958_1 or EEV03062_1.
- (S)-3-Hydroxybutanoyl-CoA <-> Crotonoyl-CoA + H2O in the cytosol. 3-hydroxyacyl-CoA dehydratase (3-hydroxybutanoyl-CoA) (EC 4.2.1.55), encoded by EEV02257_1.
- Butanoyl-CoA + FAD <-> Crotonoyl-CoA + FADH2 in the cytosol. Acyl-CoA dehydrogenase (butanoyl-CoA) (EC 1.3.99.3), no gene assigned.
- (S)-3-Hydroxybutanoyl-CoA + NAD+ -> Acetoacetyl-CoA + H+ + NADH in the cytosol. 3-hydroxyacyl-CoA dehydrogenase (acetoacetyl-CoA) (EC 1.1.1.35), encoded by EEU98635_1.
- Acetyl-CoA + Butanoyl-CoA <-> 3-Oxohexanoyl-CoA + CoA in the cytosol. Acetyl-CoA C-acyltransferase (butanoyl-CoA) (r) (EC 2.3.1.9), encoded by EEV02959_1.
- 3-Oxohexanoyl-CoA + H+ + NADH <-> (S)-3-Hydroxyhexanoyl-CoA + NAD+ in the cytosol. 3-hydroxyacyl-CoA dehydrogenase (3-oxohexanoyl-CoA) (EC 1.1.1.35), encoded by EEV02958_1 or EEV03062_1.
- (S)-3-Hydroxyhexanoyl-CoA <-> H2O + Trans-Hex-2-enoyl-CoA in the cytosol. 3-hydroxyacyl-CoA dehydratase (3-hydroxyhexanoyl-CoA) (EC 4.2.1.74), encoded by EEV02257_1.
- (S)-3-Hydroxyhexanoyl-CoA + NAD+ -> 3-Oxohexanoyl-CoA + H+ + NADH in the cytosol. 3-hydroxyacyl-CoA dehydrogenase (3-oxohexanoyl-CoA) (EC 1.1.1.35), encoded by EEU98635_1.
- Acetyl-CoA + Octanoyl-CoA (n-C8:0CoA) <-> 3-Oxodecanoyl-CoA + CoA in the cytosol. Acetyl-CoA C-acyltransferase (octanoyl-CoA) (r) (EC 2.3.1.9), no gene assigned.
- 3-Oxodecanoyl-CoA + H+ + NADH <-> (S)-3-Hydroxydecanoyl-CoA + NAD+ in the cytosol. 3-hydroxyacyl-CoA dehydrogenase (3-oxodecanoyl-CoA) (EC 1.1.1.35), encoded by EEV02958_1 or EEV03062_1.
- (S)-3-Hydroxydecanoyl-CoA <-> Trans-Dec-2-enoyl-CoA + H2O in the cytosol. 3-hydroxyacyl-CoA dehydratase (3-hydroxydecanoyl-CoA) (EC 4.2.1.74), encoded by EEV02257_1.
- (S)-3-Hydroxydecanoyl-CoA + NAD+ -> 3-Oxodecanoyl-CoA + H+ + NADH in the cytosol. 3-hydroxyacyl-CoA dehydrogenase (3-oxodecanoyl-CoA) (EC 1.1.1.35), encoded by EEU98635_1.
- Acetyl-CoA + ATP + Bicarbonate -> ADP + H+ + Malonyl-CoA + Phosphate in the cytosol. Acetyl-CoA carboxylase (EC 6.4.1.2), no gene assigned.
- Acyl carrier protein + Malonyl-CoA <-> CoA + Malonyl-[acyl-carrier protein] in the cytosol. Malonyl-CoA-ACP transacylase (EC 2.3.1.86), encoded by EEV02899_1 and EEV02901_1.
- Acetyl-ACP + H+ + Malonyl-[acyl-carrier protein] -> Acyl carrier protein + Acetoacetyl-ACP + CO2 in the cytosol. Beta-ketoacyl-ACP synthase (EC 2.3.1.86), encoded by EEV02894_1 or EEV02897_1.
- Acyl carrier protein + Acetyl-CoA <-> Acetyl-ACP + CoA in the cytosol. Acetyl-CoA ACP transacylase (EC 2.3.1.86), encoded by EEV02894_1 or (EEV02894_1 and EEV02901_1).
- Acetyl-CoA + H+ + Malonyl-[acyl-carrier protein] -> Acetoacetyl-ACP + CO2 + CoA in the cytosol. Beta-ketoacyl-ACP synthase (2) (EC 2.3.1.180), encoded by EEV02894_1.
- H+ + Malonyl-[acyl-carrier protein] -> Acetyl-ACP + CO2 in the cytosol. Malonyl-ACP decarboxylase (EC 4.1.1.87), encoded by EEV02894_1.
- FAD + Octanoyl-CoA (n-C8:0CoA) <-> FADH2 + Trans-Oct-2-enoyl-CoA in the cytosol. Acyl-CoA dehydrogenase (octanoyl-CoA) (EC 1.3.99.3), no gene assigned.
- (S)-3-Hydroxyoctanoyl-CoA <-> H2O + Trans-Oct-2-enoyl-CoA in the cytosol. 3-hydroxyacyl-CoA dehydratase (3-hydroxyoctanoyl-CoA) (EC 4.2.1.74), encoded by EEV02257_1.
- Dodecanoyl-CoA (n-C12:0CoA) + FAD -> Trans-Dodec-2-enoyl-CoA + FADH2 in the cytosol. Acyl-CoA dehydrogenase (dodecanoyl-CoA) (EC 1.3.99.3), no gene assigned.
- (S)-3-Hydroxydodecanoyl-CoA <-> Trans-Dodec-2-enoyl-CoA + H2O in the cytosol. 3-hydroxyacyl-CoA dehydratase (3-hydroxydodecanoyl-CoA) (EC 4.2.1.74), encoded by EEV02257_1.
- FAD + Tetradecanoyl-CoA (n-C14:0CoA) <-> FADH2 + Trans-Tetradec-2-enoyl-CoA in the cytosol. Acyl-CoA dehydrogenase (tetradecanoyl-CoA) (EC 1.3.99.3), no gene assigned.
- Tetradecenoyl-CoA (n-C14:1CoA) <-> Trans-Tetradec-2-enoyl-CoA in the cytosol. 3-cis-2-trans-enoyl-CoA isomerase (EC 5.3.3.8), encoded by EEU98635_1 or EEV02257_1.
- (S)-3-Hydroxytetradecanoyl-CoA <-> H2O + Trans-Tetradec-2-enoyl-CoA in the cytosol. 3-hydroxyacyl-CoA dehydratase (3-hydroxytetradecanoyl-CoA) (EC 4.2.1.74), encoded by EEV02257_1.
- FAD + Palmitoyl-CoA (n-C16:0CoA) <-> FADH2 + Trans-Hexadec-2-enoyl-CoA in the cytosol. Acyl-CoA dehydrogenase (hexadecanoyl-CoA) (EC 1.3.99.3), no gene assigned.
- Hexadecenoyl-CoA (n-C16:1CoA) <-> Trans-Hexadec-2-enoyl-CoA in the cytosol. 3-cis-2-trans-enoyl-CoA isomerase (EC 5.3.3.8), encoded by EEU98635_1 or EEV02257_1.
- (S)-3-Hydroxyhexadecanoyl-CoA <-> H2O + Trans-Hexadec-2-enoyl-CoA in the cytosol. 3-hydroxyacyl-CoA dehydratase (3-hydroxyhexadecanoyl-CoA) (EC 4.2.1.74), encoded by EEV02257_1.
- FAD + Stearoyl-CoA (n-C18:0CoA) <-> FADH2 + Trans-Octadec-2-enoyl-CoA in the cytosol. Acyl-CoA dehydrogenase (octadecanoyl-CoA), no gene assigned.
- Octadecenoyl-CoA (n-C18:1CoA) <-> Trans-Octadec-2-enoyl-CoA in the cytosol. 3-cis-2-trans-enoyl-CoA isomerase (EC 5.3.3.8), encoded by EEU98635_1 or EEV02257_1.
- (S)-3-Hydroxyoctadecanoyl-CoA <-> H2O + Trans-Octadec-2-enoyl-CoA in the cytosol. 3-hydroxyacyl-CoA dehydratase (3-hydroxyoctadecanoyl-CoA) (EC 4.2.1.134), encoded by EEV02257_1.
- 3-Oxooctanoyl-CoA + H+ + NADH <-> (S)-3-Hydroxyoctanoyl-CoA + NAD+ in the cytosol. 3-hydroxyacyl-CoA dehydrogenase (3-oxooctanoyl-CoA) (EC 1.1.1.35), encoded by EEV02958_1 or EEV03062_1.
- (S)-3-Hydroxyoctanoyl-CoA + NAD+ -> 3-Oxooctanoyl-CoA + H+ + NADH in the cytosol. 3-hydroxyacyl-CoA dehydrogenase (3-oxooctanoyl-CoA) (EC 1.1.1.35), encoded by EEU98635_1.
- 3-Oxododecanoyl-CoA + H+ + NADH <-> (S)-3-Hydroxydodecanoyl-CoA + NAD+ in the cytosol. 3-hydroxyacyl-CoA dehydrogenase (3-oxododecanoyl-CoA) (EC 1.1.1.35), encoded by EEV02958_1 or EEV03062_1.
- (S)-3-Hydroxydodecanoyl-CoA + NAD+ -> 3-Oxododecanoyl-CoA + H+ + NADH in the cytosol. 3-hydroxyacyl-CoA dehydrogenase (3-oxododecanoyl-CoA) (EC 1.1.1.35), encoded by EEU98635_1.
- 3-Oxotetradecanoyl-CoA + H+ + NADH <-> (S)-3-Hydroxytetradecanoyl-CoA + NAD+ in the cytosol. 3-hydroxyacyl-CoA dehydrogenase (3-oxotetradecanoyl-CoA) (EC 1.1.1.35), encoded by EEV02958_1 or EEV03062_1.
- (S)-3-Hydroxytetradecanoyl-CoA + NAD+ -> 3-Oxotetradecanoyl-CoA + H+ + NADH in the cytosol. 3-hydroxyacyl-CoA dehydrogenase (3-oxotetradecanoyl-CoA) (EC 1.1.1.35), encoded by EEU98635_1.
- 3-Oxohexadecanoyl-CoA + H+ + NADH <-> (S)-3-Hydroxyhexadecanoyl-CoA + NAD+ in the cytosol. 3-hydroxyacyl-CoA dehydrogenase (3-oxohexadecanoyl-CoA) (EC 1.1.1.35), encoded by EEV02958_1 or EEV03062_1.
- (S)-3-Hydroxyhexadecanoyl-CoA + NAD+ -> 3-Oxohexadecanoyl-CoA + H+ + NADH in the cytosol. 3-hydroxyacyl-CoA dehydrogenase (3-oxohexadecanoyl-CoA) (EC 1.1.1.35), encoded by EEU98635_1.
- 3-Oxooctadecanoyl-CoA + H+ + NADH <-> (S)-3-Hydroxyoctadecanoyl-CoA + NAD+ in the cytosol. 3-hydroxyacyl-CoA dehydrogenase (3-oxooctadecanoyl-CoA), peroxisomal (EC 1.1.1.35), encoded by EEV02958_1 or EEV03062_1.
- (S)-3-Hydroxyoctadecanoyl-CoA + NAD+ -> 3-Oxooctadecanoyl-CoA + H+ + NADH in the cytosol. 3-hydroxyacyl-CoA dehydrogenase (3-oxooctadecanoyl-CoA) (EC 1.1.1.35), encoded by EEU98635_1.

Subsystem: Membrane Lipid Metabolism